Other Amino Acid Metabolism in an organism or community that the file does not name
Subsystem of azospira_genomic (mishakula-group/community_sampling), a genome-scale metabolic model of an organism or community that the file does not name. It holds 4 reactions and 2 genes.
The model file names no subsystems; reactions are grouped by the subsystem or pathway that their identifiers have in BiGG, VMH, KEGG or MetaCyc, so a group may be only a fragment of its pathway.

reaction | equation | compartment | EC | gene rule | PMID
agri_rxn00231_agri_c0_agri_c: Acetamide amidohydrolase | Acetamide0 [agri_c] + 0.01 agri_rxn00231_agri_c0_agri_c upper bound [fraction_reaction] + H2O0 [agri_c] -> NH30 [agri_c] + Acetate0 [agri_c] | several | 3.5.1.4 | agri_NZ_CP026363_1_5168160_5166703 | -
agri_rxn02525_agri_c0_agri_c: alpha-Aminopropiononitrile aminohydrolase | alpha-Aminopropiononitrile0 [agri_c] + 0.01 agri_rxn02525_agri_c0_agri_c upper bound [fraction_reaction] + 2 H2O0 [agri_c] + H+0 [agri_c] <-> 0.01 agri_rxn02525_agri_c0_agri_c lower bound [fraction_reaction] + NH30 [agri_c] + L-Alanine0 [agri_c] | several | 3.5.5.1 | agri_NZ_CP026363_1_3357973_3358890 | -
agri_rxn09519_agri_c0_agri_c: alpha-Aminopropiononitrile aminohydrolase | 0.01 agri_rxn09519_agri_c0_agri_c upper bound [fraction_reaction] + 2 H2O0 [agri_c] + H+0 [agri_c] + alpha-Aminopropiononitrile0 [agri_c] <-> 0.01 agri_rxn09519_agri_c0_agri_c lower bound [fraction_reaction] + NH30 [agri_c] + L-Alanine0 [agri_c] | several | 3.5.5.1 | agri_NZ_CP026363_1_3357973_3358890 | -
agri_rxn01377_agri_c0_agri_c: gamma-Amino-gamma-cyanobutanoate aminohydrolase | 4-Amino-4yanobutanoic acid0 [agri_c] + 0.01 agri_rxn01377_agri_c0_agri_c upper bound [fraction_reaction] + 2 H2O0 [agri_c] + H+0 [agri_c] -> NH30 [agri_c] + L-Glutamate0 [agri_c] | several | 3.5.5.1 | agri_NZ_CP026363_1_3357973_3358890 | -